A KEGG organism pathway
Organism: Aspergillus luchuensis (Eukaryotes > Fungi > Ascomycetes > Eurotiomycetes)
The steps and any description are KEGG's general ones. This genome's genes are matched to them by orthology.

## Reaction sequence 1
1) D-Fructose 6-phosphate => D-Glucosamine 6-phosphate. L-Glutamine + D-Fructose 6-phosphate <=> L-Glutamate + D-Glucosamine 6-phosphate (R00768, EC 2.6.1.16). Catalysed by glutamine---fructose-6-phosphate transaminase (isomerizing): GFA1 (AKAW2_30967S).
2) D-Glucosamine 6-phosphate => N-Acetyl-D-glucosamine 6-phosphate. Acetyl-CoA + D-Glucosamine 6-phosphate <=> CoA + N-Acetyl-D-glucosamine 6-phosphate (R02058, EC 2.3.1.4). Catalysed by glucosamine-phosphate N-acetyltransferase: GNA1 (AKAW2_61147A).
3) N-Acetyl-D-glucosamine 6-phosphate <=> N-Acetyl-alpha-D-glucosamine 1-phosphate (R08193, EC 5.4.2.3). Catalysed by phosphoacetylglucosamine mutase: PCM1 (AKAW2_31103S).
4) N-Acetyl-alpha-D-glucosamine 1-phosphate => UDP-N-acetyl-alpha-D-glucosamine. UTP + N-Acetyl-alpha-D-glucosamine 1-phosphate <=> Diphosphate + UDP-N-acetyl-alpha-D-glucosamine (R00416, EC 2.7.7.23). Catalysed by UDP-N-acetylglucosamine/UDP-N-acetylgalactosamine diphosphorylase: AKAW2_81015A.

## Reaction sequence 2
1) alpha-D-Glucose => alpha-D-Glucose 6-phosphate. ATP + alpha-D-Glucose <=> ADP + alpha-D-Glucose 6-phosphate (R01786, EC 2.7.1.1). Catalysed by hexokinase: HXK1 (AKAW2_11207A), AKAW2_20154A, AKAW2_52003A, GLK1 (AKAW2_61198S).
2) alpha-D-Glucose 6-phosphate => D-Glucose 1-phosphate. D-Glucose 1-phosphate <=> alpha-D-Glucose 6-phosphate (R00959, EC 5.4.2.2). Catalysed by phosphoglucomutase: PGM2 (AKAW2_10634S), PGM3 (AKAW2_11569A).
3) D-Glucose 1-phosphate => UDP-glucose. UTP + D-Glucose 1-phosphate <=> Diphosphate + UDP-glucose (R00289, EC 2.7.7.9). Catalysed by UTP--glucose-1-phosphate uridylyltransferase: UGP1 (AKAW2_81050S).

## Reaction sequence 3
1) D-Mannose => D-Mannose 6-phosphate. ATP + D-Mannose <=> ADP + D-Mannose 6-phosphate (R01326, EC 2.7.1.1). Catalysed by hexokinase: HXK1, AKAW2_20154A, AKAW2_52003A, GLK1.
2) D-Mannose 6-phosphate <=> D-Mannose 1-phosphate (R01818, EC 5.4.2.8). Catalysed by phosphomannomutase: SEC53 (AKAW2_30994A).
3) D-Mannose 1-phosphate => GDP-mannose. GTP + D-Mannose 1-phosphate <=> Diphosphate + GDP-mannose (R00885, EC 2.7.7.13). Catalysed by mannose-1-phosphate guanylyltransferase: MPG1 (AKAW2_51483S), PSA2 (AKAW2_80208A).

## Reaction sequence 4
1) alpha-D-Galactose => alpha-D-Galactose 1-phosphate. ATP + alpha-D-Galactose <=> ADP + alpha-D-Galactose 1-phosphate (R01092, EC 2.7.1.6). Catalysed by galactokinase: GAL1 (AKAW2_70356A).
2) alpha-D-Galactose 1-phosphate => UDP-alpha-D-galactose. UDP-glucose + alpha-D-Galactose 1-phosphate <=> D-Glucose 1-phosphate + UDP-alpha-D-galactose (R00955, EC 2.7.7.12). Catalysed by UDPglucose--hexose-1-phosphate uridylyltransferase: GAL7 (AKAW2_21317S).

## Reaction sequence 5
1) UDP-glucose <=> UDP-alpha-D-galactose (R00291, EC 5.1.3.2). Catalysed by UDP-glucose 4-epimerase: AKAW2_10955A, GAL10 (AKAW2_41061A), AKAW2_61352A.
2) UDP-alpha-D-galactose <=> UDP-alpha-D-galactofuranose (R00505, EC 5.4.99.9). Catalysed by UDP-galactopyranose mutase: AKAW2_10730A.

## Reaction sequence 6 (genes listed for only part of it)
1) UDP-glucose => UDP-4-dehydro-6-deoxy-D-glucose. Reaction R00293. No gene is listed for this step.
2) UDP-4-dehydro-6-deoxy-D-glucose <=> UDP-4-keto-rhamnose (R08704, EC 1.1.1.-, 5.1.3.-). Catalysed by 3,5-epimerase/4-reductase: AKAW2_40026A.
3) UDP-4-keto-rhamnose => UDP-L-rhamnose. UDP-4-keto-rhamnose + NADPH + H+ <=> UDP-L-rhamnose + NADP+ (R08705, EC 1.1.1.-). Catalysed by 3,5-epimerase/4-reductase: AKAW2_40026A.

## Further reactions
  D-Fructose 6-phosphate <=> D-Mannose 6-phosphate. D-Mannose 6-phosphate <=> D-Fructose 6-phosphate (R00772, EC 5.3.1.8). Catalysed by mannose-6-phosphate isomerase: PMI1 (AKAW2_30453S), AKAW2_51345A.
  N-Acetyl-alpha-D-galactosamine 1-phosphate => UDP-N-acetyl-D-galactosamine. UTP + N-Acetyl-alpha-D-galactosamine 1-phosphate <=> Diphosphate + UDP-N-acetyl-D-galactosamine (R10183, EC 2.7.7.83). Catalysed by UDP-N-acetylglucosamine/UDP-N-acetylgalactosamine diphosphorylase: AKAW2_81015A.
  dTDP-4-dehydro-beta-L-rhamnose => dTDP-L-rhamnose. dTDP-L-rhamnose + NADP+ <=> dTDP-4-dehydro-beta-L-rhamnose + NADPH + H+ (R02777, EC 1.1.1.133). Catalysed by dTDP-4-dehydrorhamnose reductase: AKAW2_10899A.
  dTDP-4-oxo-6-deoxy-D-glucose => dTDP-4-amino-4,6-dideoxy-D-galactose. dTDP-4-amino-4,6-dideoxy-D-galactose + 2-Oxoglutarate <=> dTDP-4-oxo-6-deoxy-D-glucose + L-Glutamate (R04438, EC 2.6.1.59). Catalysed by dTDP-4-amino-4,6-dideoxygalactose transaminase: AKAW2_70019S.
  UDP-glucose => UDP-glucuronate. UDP-glucose + H2O + 2 NAD+ <=> UDP-glucuronate + 2 NADH + 2 H+ (R00286, EC 1.1.1.22). Catalysed by UDPglucose 6-dehydrogenase: AKAW2_21022S, AKAW2_50745S, UGD1 (AKAW2_51778A).
  myo-Inositol => D-Glucuronate. myo-Inositol + Oxygen <=> D-Glucuronate + H2O (R01184, EC 1.13.99.1). Catalysed by inositol oxygenase: AKAW2_70406A.
  alpha-D-Glucose 6-phosphate <=> D-Fructose 6-phosphate (R13199, EC 5.3.1.9). Catalysed by glucose-6-phosphate isomerase: PGI1 (AKAW2_70453S).
  D-Fructose => D-Fructose 6-phosphate. ATP + D-Fructose <=> ADP + D-Fructose 6-phosphate (R00760, EC 2.7.1.1). Catalysed by hexokinase: HXK1, AKAW2_20154A, AKAW2_52003A, GLK1.
  D-Glucosamine => D-Glucosamine 6-phosphate. ATP + D-Glucosamine <=> ADP + D-Glucosamine 6-phosphate (R01961, EC 2.7.1.1). Catalysed by hexokinase: HXK1, AKAW2_20154A, AKAW2_52003A, GLK1.

Name of this pathway: Biosynthesis of nucleotide sugars - Aspergillus luchuensis
KEGG pathway aluc01250
Class: Pathway map

## Modules complete in this genome
  UDP-Glc biosynthesis, Glc => UDP-Glc (M00549)
  UDP-Gal biosynthesis, Gal => UDP-Gal (M00554)
  UDP-GlcNAc biosynthesis, eukaryotes, Fru-6P => UDP-GlcNAc (M00892)
  UDP-Galf biosynthesis, UDP-Glc => UDP-Galf (M01004)
  GDP-Man biosynthesis, Man => GDP-Man (M01015)
  GDP-Man biosynthesis, Fru-6P => GDP-Man (M01000)
